Fatty acid activation in an organism or community that the file does not name
Subsystem of SRR9205717.asm1 (Gibbons-Lab/2021_microbiome_course_data), a genome-scale metabolic model of an organism or community that the file does not name. It holds 7 reactions and 6 genes.
The model file names no subsystems; reactions are grouped by the subsystem or pathway that their identifiers have in BiGG, VMH, KEGG or MetaCyc, so a group may be only a fragment of its pathway.

- ATP + Coenzyme A + Hexadecanoate (n-C16:0) => AMP + Palmitoyl-CoA (n-C16:0CoA) + Diphosphate in the cytosol. Fatty acid  CoA ligase  hexadecanoate (EC 6.2.1.3), encoded by k141_101_171 or k141_127_352 or k141_31_57 or k141_65_176 or k141_8_344 or k141_8_421. Rhea 30751, 30752; KEGG R01280; MetaNetX MNXR99153.
- ATP + Coenzyme A + Hexadecenoate (n-C16:1) => AMP + Hexadecenoyl-CoA (n-C16:1CoA) + Diphosphate in the cytosol. Fatty acid  CoA ligase  hexadecenoate, encoded by k141_101_171 or k141_127_352 or k141_31_57 or k141_65_176 or k141_8_344 or k141_8_421. MetaNetX MNXR99156.
- ATP + Coenzyme A + Octadecanoate (n-C18:0) => AMP + Diphosphate + Stearoyl-CoA (n-C18:0CoA) in the cytosol. Fatty acid  CoA ligase  octadecanoate (EC 6.2.1.3), encoded by k141_101_171 or k141_127_352 or k141_31_57 or k141_65_176 or k141_8_344 or k141_8_421. Rhea 33615, 33616; MetaNetX MNXR99164.
- ATP + Coenzyme A + Octadecenoate (n-C18:1) => AMP + Octadecenoyl-CoA (n-C18:1CoA) + Diphosphate in the cytosol. Fatty acid  CoA ligase  octadecenoate, encoded by k141_101_171 or k141_127_352 or k141_31_57 or k141_65_176 or k141_8_344 or k141_8_421. MetaNetX MNXR99168.
- ATP + Coenzyme A + Vaccenic acid => AMP + Diphosphate + Vaccenyl coenzyme A in the cytosol. Fatty-acid--CoA ligase, encoded by k141_127_352 or k141_65_176 or k141_8_421. MetaNetX MNXR99170.
- ATP + Coenzyme A + Linoleic acid (all cis C18:2) n-6 => AMP + Linoleic coenzyme A + Diphosphate in the cytosol. Linoleic acid:CoA ligase (AMP-forming) (EC 6.2.1.3), encoded by k141_101_171 or k141_127_352 or k141_31_57 or k141_65_176 or k141_8_344 or k141_8_421. Rhea 33651, 33652; MetaNetX MNXR99175.
- ATP + Coenzyme A + Octanoate (n-C8:0) => AMP + Octanoyl-CoA (n-C8:0CoA) + Diphosphate in the cytosol. Fatty-acid--CoA ligase (octanoate) (EC 6.2.1.3), encoded by k141_101_171 or k141_127_352 or k141_31_57 or k141_65_176 or k141_8_344 or k141_8_421. Rhea 33631, 33632; MetaNetX MNXR99205.